KBase model GCF_000007945.1: Pyruvate metabolism
Organism: [Haemophilus] ducreyi 35000HP
7 reactions and 10 genes.
The model file names no subsystems; reactions are grouped by the subsystem or pathway that their identifiers have in BiGG, VMH, KEGG or MetaCyc, so a group may be only a fragment of its pathway.

reaction | equation | compartment | EC | gene rule | PMID
rxn00935_c0: (S)-Malate:(acceptor) oxidoreductase | FAD + H+ + L-Malate <-> Oxaloacetate + FADH2 | cytosol | 1.1.5.4 | HD_RS00645 | -
rxn00162_c0: oxaloacetate carboxy-lyase (pyruvate-forming) | Oxaloacetate + H+ -> CO2 + Pyruvate | cytosol | 1.1.1.38, 1.1.1.40, 4.1.1.112 | HD_RS03190 or HD_RS03185 or HD_RS03180 | -
rxn00145_c0: (S)-Lactate:ferricytochrome-c 2-oxidoreductase | 2 Cytochrome c3+ + L-Lactate <-> Pyruvate + 2 H+ + 2 Cytochrome c2+ | cytosol | 1.1.2.3 | HD_RS00370 | -
rxn00161_c0: (S)-Malate:NADP+ oxidoreductase(oxaloacetate-decarboxylating) | NADP + L-Malate <-> NADPH + CO2 + Pyruvate | cytosol | 1.1.1.40 | HD_RS05110 | -
rxn00157_c0: Acetyl-CoA:formate C-acetyltransferase | Acetyl-CoA + Formate <-> CoA + Pyruvate | cytosol | 2.3.1.54 | HD_RS04075 or HD_RS04070 | -
rxn01274_c0: (R)-S-Lactoylglutathione hydrolase | H2O + (R)-S-Lactoylglutathione -> GSH + H+ + D-Lactate | cytosol | 3.1.2.6 | HD_RS04915 | -
rxn01834_c0: (R)-S-Lactoylglutathione methylglyoxal-lyase (isomerizing) | (R)-S-Lactoylglutathione <-> GSH + 2-Oxopropanal | cytosol | 4.4.1.5 | HD_RS02470 | -